Pyruvate Alanine Serine Interconversions in Bradyrhizobium diazoefficiens USDA 110
Subsystem of Bradyrhizobium japonicum USDA 110 SEED model (ModelSEED/ProjectNotebooks), a genome-scale metabolic model of Bradyrhizobium diazoefficiens USDA 110. It holds 4 reactions and 3 genes.

1. L-Alanine:NAD+ oxidoreductase (deaminating) (rxn00278), EC 1.4.1.1
   H2O + NAD + L-Alanine ⇌ NADH + NH3 + Pyruvate + H+  (cytosol)
   Genes: peg.1738

2. L-Alanine:3-oxopropanoate aminotransferase (rxn00656), EC 2.6.1.18
   L-Alanine + 3-Oxopropanoate ⇌ Pyruvate + beta-Alanine  (cytosol)
   Genes: peg.2221

3. D-Alanine:2-oxoglutarate aminotransferase (rxn00849), EC 2.6.1.21
   2-Oxoglutarate + D-Alanine ⇌ Pyruvate + D-Glutamate  (cytosol)
   Genes: peg.7596

4. L-Alanine:3-oxopropanoate aminotransferase (rxn02925), EC 2.6.1.18
   L-Alanine + 3-Oxo-2-methylpropanoate ⇌ Pyruvate + L-3-Amino-isobutyrate  (cytosol)
   Genes: peg.2221

Genes: peg.1738, peg.2221, peg.7596